One subsystem of KBase model GCF_000294775.2, a genome-scale metabolic model of Cytobacillus oceanisediminis 2691: 13 reactions and 10 genes.
The model file names no subsystems; reactions are grouped by the subsystem or pathway that their identifiers have in BiGG, VMH, KEGG or MetaCyc, so a group may be only a fragment of its pathway.

1. dimethyallyl diphosphate:NADP+ oxidoreductase, EC 1.17.1.2
   NADPH + H+ + 1-Hydroxy-2-methyl-2-butenyl 4-diphosphate → H2O + NADP + DMAPP  (cytosol)
   Genes: A361_RS21015

2. Isopentenyl-diphosphate delta3-delta2-isomerase, EC 5.3.3.2
   Isopentenyldiphosphate ⇌ DMAPP  (cytosol)
   Genes: A361_RS19540

3. Dimethylallyl-diphosphate:isopentenyl-diphosphate, EC 2.5.1.1
   Isopentenyldiphosphate + DMAPP → PPi + H+ + Geranyldiphosphate  (cytosol)
   Genes: A361_RS20165

4. Geranyl-diphosphate:isopentenyl-diphosphate geranyltrans-transferase, EC 2.5.1.10
   Isopentenyldiphosphate + Geranyldiphosphate → PPi + H+ + Farnesyldiphosphate  (cytosol)
   Genes: A361_RS20165

5. trans,trans-Farnesyl-diphosphate:isopentenyl-diphosphate farnesyltranstransferase, EC 2.5.1.29
   Isopentenyldiphosphate + Farnesyldiphosphate → PPi + H+ + Geranylgeranyl diphosphate  (cytosol)
   Genes: A361_RS19465 or A361_RS19475

6. Undecaprenyl diphosphate synthase, EC 2.5.1.31
   8 Isopentenyldiphosphate + Farnesyldiphosphate ⇌ 8 PPi + 8 H+ + Bactoprenyl diphosphate  (cytosol)
   Genes: A361_RS09875

7. 1-Deoxy-D-xylulose-5-phosphate isomeroreductase, EC 1.1.1.267
   NADP + 2-C-methyl-D-erythritol4-phosphate ⇌ NADPH + H+ + 1-deoxy-D-xylulose5-phosphate  (cytosol)
   Genes: A361_RS09885

8. 1-hydroxy-2-methyl-2-(E)-butenyl 4-diphosphate reductase (dmpp), EC 1.17.1.2
   NADH + H+ + 1-Hydroxy-2-methyl-2-butenyl 4-diphosphate → H2O + NAD + DMAPP  (cytosol)
   Genes: A361_RS21015

9. isopentenyl-diphosphate:NAD+ oxidoreductase, EC 1.17.1.2
   NADH + H+ + 1-Hydroxy-2-methyl-2-butenyl 4-diphosphate → H2O + NAD + Isopentenyldiphosphate  (cytosol)
   Genes: A361_RS21015

10. CTP: 2-C-Methyl-D-erythritol 4-phosphate cytidylyltransferase, EC 2.7.7.60
   CTP + 2-C-methyl-D-erythritol4-phosphate ⇌ PPi + 4--cytidine5-diphospho-2-C-methyl-D-erythritol  (cytosol)
   Genes: A361_RS00610

11. ATP:4-(Cytidine 5'-diphospho)-2-C-methyl-D-erythritol 2-phosphotransferase, EC 2.7.1.148
   ATP + 4--cytidine5-diphospho-2-C-methyl-D-erythritol ⇌ ADP + H+ + 2-phospho-4--cytidine5-diphospho-2-C-methyl-D-erythritol  (cytosol)
   Genes: A361_RS00300

12. 2-Phospho-4-(cytidine 5'-diphospho)-2-C-methyl-D-erythritol CMP-lyase (cyclizing), EC 4.6.1.12
   2-phospho-4--cytidine5-diphospho-2-C-methyl-D-erythritol ⇌ CMP + 2-C-methyl-D-erythritol2-4-cyclodiphosphate  (cytosol)
   Genes: A361_RS00615

13. isopentenyl-diphosphate:NAD(P)+ oxidoreductase, EC 1.17.1.2
   NADPH + H+ + 1-Hydroxy-2-methyl-2-butenyl 4-diphosphate → H2O + NADP + Isopentenyldiphosphate  (cytosol)
   Genes: A361_RS21015

Subsystem: Terpenoid backbone biosynthesis